Path2Models BMID000000142472: Lipopolysaccharide biosynthesis
Organism: Chlamydia trachomatis E/SotonE8
12 reactions and 16 genes.
The model assigns no subsystems; reactions are grouped by the KEGG pathway of their KEGG reaction, so a group may be only a fragment of its pathway. Arrows are two-way because the pipeline did not curate directions.

reaction | equation | compartment | EC | gene rule | PMID
MNXR37169_i: R05146 | (KDO)2-(lauroyl)-lipid IVA + holo-[acyl-carrier protein] <-> a dodecanoyl-[acp] + (KDO)2-lipid IVA | intracellular | 2.3.1.- | SOTONE8_00011 or MetaCyc_GJU4_11_MONOMER | -
MNXR3620_i: CMP-3-deoxy-D-manno-oct-2-ulosonate:(KDO)-lipid IVA 3-deoxy-D-manno-oct-2-ulosonate transferase | H(+) + CMP + (KDO)2-lipid IVA <-> (KDO)-lipid IVA + CMP-3-deoxy-D-manno-octulosonate | intracellular | 2.4.99.13 | SOTONE8_00220 or MetaCyc_GJU4_219_MONOMER | -
MNXR3174_i: CTP:3-deoxy-D-manno-octulosonate cytidylyltransferase | H(+) + diphosphate(3-) + CMP-3-deoxy-D-manno-octulosonate <-> CTP(3-) + 3-deoxy-D-manno-octulosonate | intracellular | 2.7.7.38 | SOTONE8_00192 or MetaCyc_GJU4_191_MONOMER | -
MNXR3175_i: 3-Deoxy-D-manno-octulosonate-8-phosphate 8-phosphohydrolase | phosphate + 3-deoxy-D-manno-octulosonate <-> 8-phosphonato-3-deoxy-D-manno-oct-2-ulosonate(3-) + H2O | intracellular | 3.1.3.45 | - | -
MNXR3176_i: phosphoenolpyruvate:D-arabinose-5-phosphate C-(1-carboxyvinyl)transferase (phosphate-hydrolysing, 2-carboxy-2-oxoethyl-forming) | D-arabinose 5-phosphate + H2O + phosphoenolpyruvate <-> 8-phosphonato-3-deoxy-D-manno-oct-2-ulosonate(3-) + phosphate | intracellular | 2.5.1.55, 4.1.2.16 | SOTONE8_00699 or MetaCyc_GJU4_691_MONOMER | -
MNXR3619_i: CMP-3-deoxy-D-manno-oct-2-ulosonate:lipid IVA 3-deoxy-D-manno-oct-2-ulosonate transferase | H(+) + (KDO)-lipid IVA + CMP <-> lipid IVA(4-) + CMP-3-deoxy-D-manno-octulosonate | intracellular | 2.4.99.12 | SOTONE8_00220 or MetaCyc_GJU4_219_MONOMER | -
MNXR5010_i: ATP:2,3,2',3'-tetrakis(3-hydroxytetradecanoyl)-D-glucosaminyl-beta-D-1,6-glucosaminyl-alpha-phosphate 4-O'-phosphotransferase | H(+) + lipid IVA(4-) + ADP <-> lipid A disaccharide + ATP | intracellular | 2.7.1.130 | SOTONE8_00428 or MetaCyc_GJU4_424_MONOMER | -
MNXR55674_i: UDP-2,3-bis(3-hydroxytetradecanoyl)glucosamine:2,3-bis-(3-hydroxytetradecanoyl)-alpha-D-glucosaminyl-1-phosphate 2,3-bis(3-hydroxytetradecanoyl)-glucosaminyltransferase | H(+) + lipid A disaccharide + UDP <-> UDP-2,3-bis(3-hydroxytetradecanoyl)-D-glucosamine(2-) + lipid X(2-) | intracellular | 2.4.1.182 | SOTONE8_00437 or MetaCyc_GJU4_433_MONOMER | -
MNXR5314_i: UDP-2,3-bis[(3R)-3-hydroxymyristoyl]-alpha-D-glucosamine 2,3-bis[(3R)-3-hydroxymyristoyl]-beta-D-glucosaminyl 1-phosphate phosphohydrolase | 2 H(+) + lipid X(2-) + UMP(2-) <-> UDP-2,3-bis(3-hydroxytetradecanoyl)-D-glucosamine(2-) + H2O | intracellular | 3.6.1.54 | - | -
MNXR36061_i: (3R)-3-hydroxymyristoyl-[acyl-carrier protein]:UDP-3-O-[(3R)-3-hydroxymyristoyl]-alpha-D-glucosamine N-acetyltransferase | UDP-2,3-bis(3-hydroxytetradecanoyl)-D-glucosamine(2-) + holo-[acyl-carrier protein] <-> (3R)-3-Hydroxytetradecanoyl-[acyl-carrier protein] + UDP-3-O-[(3R)-3-hydroxytetradecanoyl]-D-glucosamine(1-) | intracellular | 2.3.1.191 | SOTONE8_00257 | -
MNXR36064_i: (R)-3-Hydroxytetradecanoly-[acyl-carrier-protein]:UDP-N-acetyl-glucosamine 3-O-(3-hydroxytetradecanoyl)transferase | UDP-3-O-[(3R)-3-hydroxytetradecanoyl]-N-acetyl-alpha-D-glucosamine + holo-[acyl-carrier protein] <-> (3R)-3-Hydroxytetradecanoyl-[acyl-carrier protein] + UDP-N-acetyl-alpha-D-glucosamine(2-) | intracellular | 2.3.1.129 | SOTONE8_00568 | -
MNXR56025_i: UDP-3-O-[(3R)-3-hydroxymyristoyl]-N-acetylglucosamine amidohydrolase | H2O + UDP-3-O-[(3R)-3-hydroxytetradecanoyl]-N-acetyl-alpha-D-glucosamine <-> UDP-3-O-[(3R)-3-hydroxytetradecanoyl]-D-glucosamine(1-) + acetate | intracellular | 3.5.1.108 | SOTONE8_00570 or MetaCyc_GJU4_564_MONOMER | -

Genes: SOTONE8_00192, MetaCyc_GJU4_191_MONOMER, SOTONE8_00428, MetaCyc_GJU4_424_MONOMER, SOTONE8_00437, MetaCyc_GJU4_433_MONOMER, SOTONE8_00011, MetaCyc_GJU4_11_MONOMER, SOTONE8_00220, MetaCyc_GJU4_219_MONOMER, SOTONE8_00699, MetaCyc_GJU4_691_MONOMER, SOTONE8_00257, SOTONE8_00570, MetaCyc_GJU4_564_MONOMER, SOTONE8_00568